Model Exported from COBRA Toolbox (hongzhonglu/yeast_GEM_multi_omics_analysis): Tyrosine metabolism
Organism: Saccharomyces cerevisiae S288C
10 reactions and 7 genes.

1. aldehyde dehydrogenase (tryptophol, NAD)
   H+ + indol-3-ylacetaldehyde + NADH → NAD + tryptophol  (cytoplasm)
   Genes: ADH5 [YBR145W] or SFA1 [YDL168W] or ADH1 [YOL086C]

2. aldehyde dehydrogenase (tryptophol, NAD)
   H+ + indol-3-ylacetaldehyde + NADH → NAD + tryptophol  (cytoplasm)
   Genes: ADH4 [YGL256W] or ADH3 [YMR083W]

3. formaldehyde dehydrogenase
   formaldehyde + glutathione + NAD → H+ + NADH + S-formylglutathione  (cytoplasm)
   Genes: SFA1 [YDL168W]

4. tyrosine transaminase
   3-(4-hydroxyphenyl)pyruvate + L-glutamate ⇌ 2-oxoglutarate + L-tyrosine  (cytoplasm)
   Genes: ARO8 [YGL202W]

5. tyrosine transaminase
   3-(4-hydroxyphenyl)pyruvate + L-glutamate → 2-oxoglutarate + L-tyrosine  (cytoplasm)
   Genes: AAT2 [YLR027C]

6. acid phosphatase / phosphotransferase
   H2O + O(4)-phospho-L-tyrosine → L-tyrosine + phosphate  (cytoplasm)

7. 4-Hydroxyphenylpyruvate:oxygen oxidoreductase (hydroxylating,decarboxylating)
   3-(4-hydroxyphenyl)pyruvate + oxygen → CO2 + homogentisate  (cytoplasm)

8. Homogentisate:oxygen 1,2-oxidoreductase (decyclizing)
   oxygen + homogentisate → H+ + 4-maleylacetoacetate  (cytoplasm)

9. 4-Maleylacetoacetate cis-trans-isomerase
   4-maleylacetoacetate → 4-fumarylacetoacetate  (cytoplasm)

10. 4-fumarylacetoacetate fumarylhydrolase
   H2O + 4-fumarylacetoacetate → fumarate + H+ + acetoacetate  (cytoplasm)